CLasA4_M13 (cristalzucsd/Liberibacter): Transport, cytoplasm
Organism: an organism or community that the file does not name
10 reactions.

- L-Glutamine [extracellular space] ⇌ L-Glutamine [cytosol]. gln__L_etransport via diffusion, no gene assigned.
- L-Asparagine [extracellular space] ⇌ L-Asparagine [cytosol]. asn__L_etransport via diffusion, no gene assigned.
- L-Tryptophan [extracellular space] ⇌ L-Tryptophan [cytosol]. trp__L_etransport via diffusion, no gene assigned.
- Biotin [extracellular space] ⇌ Biotin [cytosol]. btn_etransport via diffusion, no gene assigned.
- Inosine [extracellular space] ⇌ Inosine [cytosol]. ins_etransport via diffusion, no gene assigned.
- (R)-Pantothenate [extracellular space] ⇌ (R)-Pantothenate [cytosol]. pnto__R_etransport via diffusion, no gene assigned.
- 4-Aminobenzoate [extracellular space] ⇌ 4-Aminobenzoate [cytosol]. 4abz_etransport via diffusion, no gene assigned.
- Riboflavin C17H20N4O6 [extracellular space] ⇌ Riboflavin [cytosol]. ribflv_etransport via diffusion, no gene assigned.
- Thiamin [extracellular space] ⇌ Thiamin [cytosol]. thm_etransport via diffusion, no gene assigned.
- Urea CH4N2O [extracellular space] ⇌ Urea [cytosol]. urea_etransport via diffusion, no gene assigned.